28025.291 (emmamglass/ProbioticsAndWomensHealth): Histidine metabolism
Organism: Bifidobacterium animalis
9 reactions and 10 genes.
The model file names no subsystems; reactions are grouped by the subsystem or pathway that their identifiers have in BiGG, VMH, KEGG or MetaCyc, so a group may be only a fragment of its pathway.
Gene identifiers with a prefix, such as bla:BLA_0803, appear to be sequence matches in KEGG and can belong to other species.

1. Histidinol dehydrogenase, EC 1.1.1.23
   L-Histidinol + NAD <-> NADH + H+ + L-Histidinal  (cytosol)
   Genes: bla:BLA_0803

2. Histidinal dehydrogenase, EC 1.1.1.23
   L-Histidinal + H2O + NAD <-> L-Histidine + NADH + 2 H+  (cytosol)
   Genes: bla:BLA_0803

3. Phosphoribosyladenosine Triphosphate:Pyrophosphate Phosphoribosyltransferase, EC 2.4.2.17
   ATP + PRPP -> PPi + H+ + Phosphoribosyl-ATP  (cytosol)
   Genes: bla:BLA_1315

4. Phosphoribosyl-Atp Pyrophosphatase, EC 3.6.1.31
   Phosphoribosyl-ATP + H2O -> Phosphoribosyl-AMP + PPi + 2 H+  (cytosol)
   Genes: bla:BLA_1314 or vff:VITFI_CDS0187

5. 1-(5-phospho-D-ribosyl)-AMP 1,6-hydrolase, EC 3.5.4.19
   H2O + Phosphoribosyl-AMP <-> phosphoribosylformiminoaicar-phosphate  (cytosol)
   Genes: vff:VITFI_CDS0187 or bla:BLA_1305

6. 1-(5-Phosphoribosyl)-5-[(5-Phosphoribosylamino)Methylideneamino]Imidazole-4-Carboxamide Ketol-Isomerase, EC 5.3.1.16
   phosphoribosylformiminoaicar-phosphate <-> phosphoribulosylformimino-AICAR-phosphate  (cytosol)
   Genes: mta:Moth_2032

7. GLUTAMIDOTRANS-RXN, EC 2.4.2.-, 4.1.3.-, 4.3.2.10
   L-Glutamine + phosphoribulosylformimino-AICAR-phosphate -> D-erythro-imidazol-glycerol-phosphate + L-Glutamate + H+ + AICAR  (cytosol)
   Genes: bla:BLA_1304 or bla:BLA_0799

8. 5-Amino-2-oxopentanoate:2-oxoglutarate aminotransferase, EC 2.6.1.9
   imidazole acetol-phosphate + L-Glutamate <-> L-histidinol-phosphate + 2-Oxoglutarate  (cytosol)
   Genes: bla:BLA_0802

9. D-erythro-1-(Imidazol-4-yl)glycerol 3-phosphate hydro-lyase, EC 4.2.1.19
   D-erythro-imidazol-glycerol-phosphate -> H2O + imidazole acetol-phosphate  (cytosol)
   Genes: bla:BLA_0801

Genes: bla:BLA_1314, vff:VITFI_CDS0187, mta:Moth_2032, bla:BLA_0803, bla:BLA_1305, bla:BLA_0802, bla:BLA_1304, bla:BLA_0799, bla:BLA_0801, bla:BLA_1315